Cysteine and methionine metabolism in Borrelia burgdorferi (strain ZS7)
Subsystem of Path2Models BMID000000141598, a genome-scale metabolic model of Borrelia burgdorferi (strain ZS7). It holds 5 reactions and 5 genes.
The model assigns no subsystems; reactions are grouped by the KEGG pathway of their KEGG reaction, so a group may be only a fragment of its pathway. Arrows are two-way because the pipeline did not curate directions.

reaction | equation | compartment | EC | gene rule | PMID
MNXR55735_i: Methylthioadenosine methylthioribohydrolase | adenine + 5-S-methyl-5-thio-alpha-D-ribofuranose <=> 5'-S-methyl-5'-thioadenosine + H2O | intracellular | 3.2.2.16, 3.2.2.9 | BbuZS7_0377 or BbuZS7_0601 | -
MNXR3487_i: ATP:L-methionine S-adenosyltransferase | H2O + ATP + L-methionine zwitterion <=> diphosphate(3-) + S-adenosyl-L-methionine + phosphate | intracellular | 2.5.1.6 | BbuZS7_0378 | -
MNXR4623_i: S-(5-deoxy-D-ribos-5-yl)-L-homocysteine homocysteine-lyase [(4S)-4,5-dihydroxypentan-2,3-dione-forming] | homocysteine zwitterion + (S)-4,5-dihydroxypentane-2,3-dione <=> S-(5-deoxy-D-ribos-5-yl)-L-homocysteine zwitterion | intracellular | 4.4.1.21 | BbuZS7_0379 | -
MNXR579_i: S-Adenosyl-L-homocysteine homocysteinylribohydrolase | adenine + S-(5-deoxy-D-ribos-5-yl)-L-homocysteine zwitterion <=> S-adenosyl-L-homocysteine + H2O | intracellular | 3.2.2.9 | BbuZS7_0377 or BbuZS7_0601 | -
MNXR31849_i: 3-Mercaptolactate:NAD+ oxidoreductase | H(+) + NADH(2-) + 3-mercaptopyruvate <=> NAD(+) + 3-Mercaptolactate | intracellular | 1.1.1.27 | BbuZS7_0087 | -